Reactions with no subsystem in an organism or community that the file does not name (part 2 of 3)
Subsystem of Model Exported from COBRA Toolbox (emilpaulitz/PCM), a genome-scale metabolic model of an organism or community that the file does not name. It holds 676 reactions and 525 genes.

reaction | equation | compartment | EC | gene rule | PMID
R04928_EXP_1: ATP:adenylylsulfate 3'-phosphotransferase | Adenosine 5-triphosphate + H+, proton + Adenylyl selenate + 0.0304197 prot_Q43295 -> Adenosine 5-diphosphate + 3'-Phosphoadenylyl selenate | chloroplast | 2.7.1.25 | At2g14750 | -
R04940: rxn11637 | NADPH + 3'-Phosphoadenylyl selenate + 0.44804 prot_standard -> NADP+ + Adenosine 3',5'-bisphosphate + 5 H+, proton + Selenite | chloroplast | - | - | -
R04928_EXP_2: ATP:adenylylsulfate 3'-phosphotransferase | Adenosine 5-triphosphate + H+, proton + Adenylyl selenate + 0.0326562 prot_O49196 -> Adenosine 5-diphosphate + 3'-Phosphoadenylyl selenate | chloroplast | 2.7.1.25 | At4g39940 | -
R04928_EXP_3: ATP:adenylylsulfate 3'-phosphotransferase | Adenosine 5-triphosphate + H+, proton + Adenylyl selenate + 0.0347886 prot_Q84JF0 -> Adenosine 5-diphosphate + 3'-Phosphoadenylyl selenate | chloroplast | 2.7.1.25 | At5g67520 | -
R07358: NADH:quinone oxidoreductase | NADH + H+, proton + Quinone + 0.44804 prot_standard -> Hydroquinone + NAD+ | chloroplast | 1.6.5.2, 1.6.5.9 | - | -
AOX4_quin_h: Alternative NAD(P)H-ubiquinone oxidoreductase | O2, oxygen + 2 Hydroquinone + 2683.47 prot_Q56X52 -> 2 H2O, water + 2 Quinone | chloroplast | - | At4g22260 | -
R01158: L-histidinol:NAD+ oxidoreductase | H2O, water + L-histidinol + 2 NAD+ + 0.399389 prot_Q9C5U8 -> 2 NADH + 2 H+, proton + L-Histidine | chloroplast | 1.1.1.23 | At5g63890 | -
R07359: NADPH:quinone oxidoreductase | NADPH + H+, proton + Quinone + 0.44804 prot_standard -> NADP+ + Hydroquinone | chloroplast | 1.6.5.10, 1.6.5.2 | - | -
R09502: ferredoxin:thioredoxin disulfide oxidoreductase | 2 H+, proton + 2 Reduced ferredoxin + Thioredoxin disulfide + 0.501648 prot_Q9SJ89 -> 2 Oxidized ferredoxin + Thioredoxin | chloroplast | 1.8.7.2 | At2g04700 | -
R09748_REV: FADH2:NAD+ oxidoreductase (reversible) | NADH + FAD; Flavin adenine dinucleotide + H+, proton + 0.44804 prot_standard -> FADH2 + NAD+ | chloroplast | 1.5.1.36, 1.5.1.37, 1.5.1.45 | - | -
R10068: magnesium-protoporphyrin-IX 13-monomethyl ester,NADPH:oxygen oxidoreductase (hydroxylating) | 3 NADPH + 3 O2, oxygen + 2 H+, proton + Magnesium protoporphyrin monomethyl ester + 1.47633 prot_Q9M591 -> 5 H2O, water + 3 NADP+ + Divinylprotochlorophyllide | chloroplast | 1.14.13.81 | At3g56940 | -
R01655: 5,10-Methenyltetrahydrofolate 5-hydrolase (decyclizing) | H2O, water + 5,10-Methenyltetrahydrofolate + 0.0642185 prot_G01097 -> H+, proton + 10-Formyltetrahydrofolate | chloroplast | 3.5.4.9 | ATBur_0_4G10710 | -
R10086_EXP_1: L-glutamate:ferredoxin oxidoreductase (deaminating) | alpha-Ketoglutarate, 2-Oxoglutarate + 2 H+, proton + 2 Reduced ferredoxin + Ammonia + 0.30047 prot_G00454 -> H2O, water + Glutamate + 2 Oxidized ferredoxin | chloroplast | 1.4.7.1 | ATBur_0_2G39900 | -
R03409: guanosine 3'-diphosphate 5'-triphosphate 5'-phosphohydrolase | H2O, water + Guanosine 3'-diphosphate 5'-triphosphate + 0.44804 prot_standard -> Orthophosphate + H+, proton + Guanosine 3',5'-bis(diphosphate) | chloroplast | 3.6.1.11, 3.6.1.40 | - | -
R10086_EXP_2: L-glutamate:ferredoxin oxidoreductase (deaminating) | alpha-Ketoglutarate, 2-Oxoglutarate + 2 H+, proton + 2 Reduced ferredoxin + Ammonia + 0.298873 prot_G01238 -> H2O, water + Glutamate + 2 Oxidized ferredoxin | chloroplast | 1.4.7.1 | ATBur_0_5G13080 | -
R04326: rxn03005 | H2O, water + 5,10-Methenyltetrahydrofolate + 5-phosphoribosylglycineamide + 0.223403 prot_P52422 -> 2 H+, proton + 5,6,7,8-Tetrahydrofolate + 5-phosphoribosyl-formylglycinamide | chloroplast | 2.1.2.2 | At1g31220 | -
R10086_EXP_3: L-glutamate:ferredoxin oxidoreductase (deaminating) | alpha-Ketoglutarate, 2-Oxoglutarate + 2 H+, proton + 2 Reduced ferredoxin + Ammonia + 0.40953 prot_G01503 -> H2O, water + Glutamate + 2 Oxidized ferredoxin | chloroplast | 1.4.7.1 | ATBur_0_5G52300 | -
R04949: cyanoglycoside glucohydrolase | H2O, water + Cyanoglycoside + 0.44804 prot_standard -> Glucose + Cyanohydrin | chloroplast | 3.2.1.21 | - | -
R04948: UDPglucose:(S)-4-hydroxymandelonitrile beta-D-glucosyltransferase | UDP-Glucose + Cyanohydrin + 0.44804 prot_standard -> Uridine diphosphate + H+, proton + Cyanoglycoside | chloroplast | 2.4.1.178, 2.4.1.63, 2.4.1.85 | - | -
R10645_REV: tRNA (N6-dimethylallyladenosine):sulfur-donor,S-adenosyl-L-methionine C2-methylthiotransferase (reversible) | NADP+ + L-Methionine + H+, proton + 5'-Deoxyadenosine + 2-Methylthio-N6-dimethylallyladenine in tRNA + Adenosylhomocysteine + 15.9221 prot_G01043 -> NADPH + tRNA containing 6-isopentenyladenosine + Sulfur donor + 2 S-Adenosylmethionine | chloroplast | 2.8.4.3 | ATBur_0_4G43560 | -
R10645: tRNA (N6-dimethylallyladenosine):sulfur-donor,S-adenosyl-L-methionine C2-methylthiotransferase | NADPH + tRNA containing 6-isopentenyladenosine + Sulfur donor + 2 S-Adenosylmethionine + 15.0194 prot_G01043 -> NADP+ + L-Methionine + H+, proton + 5'-Deoxyadenosine + 2-Methylthio-N6-dimethylallyladenine in tRNA + Adenosylhomocysteine | chloroplast | 2.8.4.3 | ATBur_0_4G43560 | -
R10646_REV: (reversible) | NADP+ + L-Methionine + 5'-Deoxyadenosine + 2-Thio-N6-dimethylallyladenine in tRNA + 15.9221 prot_G01043 -> NADPH + tRNA containing 6-isopentenyladenosine + Sulfur donor + S-Adenosylmethionine | chloroplast | 2.8.4.3 | ATBur_0_4G43560 | -
R10646 | NADPH + tRNA containing 6-isopentenyladenosine + Sulfur donor + S-Adenosylmethionine + 15.0194 prot_G01043 -> NADP+ + L-Methionine + 5'-Deoxyadenosine + 2-Thio-N6-dimethylallyladenine in tRNA | chloroplast | 2.8.4.3 | ATBur_0_4G43560 | -
R10647 | 2-Thio-N6-dimethylallyladenine in tRNA + S-Adenosylmethionine + 129.791 prot_G01043 -> H+, proton + 2-Methylthio-N6-dimethylallyladenine in tRNA + Adenosylhomocysteine | chloroplast | 2.8.4.3 | ATBur_0_4G43560 | -
R10647_REV: (reversible) | H+, proton + 2-Methylthio-N6-dimethylallyladenine in tRNA + Adenosylhomocysteine + 139.792 prot_G01043 -> 2-Thio-N6-dimethylallyladenine in tRNA + S-Adenosylmethionine | chloroplast | 2.8.4.3 | ATBur_0_4G43560 | -
aMetMethTr: adomet-dependent methyltransferase | Tetrahydropteroyltri-L-glutamate + S-Adenosylmethionine + 0.44804 prot_standard -> H+, proton + 5-Methyltetrahydropteroyltri-L-glutamate + Adenosylhomocysteine | chloroplast | 2.1.1.- | - | -
R10948_EXP_1: ATP:HCO3- phosphotransferase | Adenosine 5-triphosphate + 2 H+, proton + Bicarbonate + 3.20594 prot_G00370 -> Adenosine 5-diphosphate + Carboxyphosphate | chloroplast | 6.3.5.5 | ATBur_0_1G36520 | -
R10949_EXP_1 | Carboxyphosphate + Ammonia + 5.90899 prot_G00370 -> Orthophosphate + 3 H+, proton + Carbamate | chloroplast | 6.3.5.5 | ATBur_0_1G36520 | -
R10948_EXP_2: ATP:HCO3- phosphotransferase | Adenosine 5-triphosphate + 2 H+, proton + Bicarbonate + 1.25706 prot_G00704 -> Adenosine 5-diphosphate + Carboxyphosphate | chloroplast | 6.3.5.5 | ATBur_0_3G36790 | -
R10949_EXP_2 | Carboxyphosphate + Ammonia + 2.31694 prot_G00704 -> Orthophosphate + 3 H+, proton + Carbamate | chloroplast | 6.3.5.5 | ATBur_0_3G36790 | -
R11227 | O2, oxygen + 2 H+, proton + 2 Reduced ferredoxin + Pheophorbide a + 1.58349 prot_Q9FYC2 -> H2O, water + 2 Oxidized ferredoxin + Epoxypheophorbide a | chloroplast | 1.14.15.17 | At3g44880 | -
R05861: D-alanine:oxygen oxidoreductase (deaminating) | H2O, water + O2, oxygen + D-Alanine + 0.44804 prot_standard -> Pyruvate + Hydrogen peroxide + Ammonia | chloroplast | 1.4.3.19, 1.4.3.3 | - | -
aMetMethTr_REV: adomet-dependent methyltransferase (reversible) | H+, proton + 5-Methyltetrahydropteroyltri-L-glutamate + Adenosylhomocysteine + 0.44804 prot_standard -> Tetrahydropteroyltri-L-glutamate + S-Adenosylmethionine | chloroplast | 2.1.1.- | - | -
R11529: [enzyme]-S-sulfanylcysteine:sulfur-acceptor sulfurtransferase | [Protein]-L-cysteine + [Enzyme]-S-sulfanylcysteine + 0.780148 prot_G00056 -> [Enzyme]-cysteine + [Protein]-S-sulfanyl-L-cysteine | chloroplast | 2.8.1.7 | ATBur_0_1G17300 | -
R11529_REV: [enzyme]-S-sulfanylcysteine:sulfur-acceptor sulfurtransferase (reversible) | [Enzyme]-cysteine + [Protein]-S-sulfanyl-L-cysteine + 0.780148 prot_G00056 -> [Protein]-L-cysteine + [Enzyme]-S-sulfanylcysteine | chloroplast | 2.8.1.7 | ATBur_0_1G17300 | -
R12689 | Mercaptopyruvate + [Protein]-L-cysteine + 0.44804 prot_standard -> Pyruvate + H+, proton + [Protein]-S-sulfanyl-L-cysteine | chloroplast | 2.8.1.2 | - | -
R01220_REV: 5,10-methylenetetrahydrofolate:NADP+ oxidoreductase (reversible) | NADPH + 5,10-Methenyltetrahydrofolate + 0.0632741 prot_G01097 -> NADP+ + 5,10-Methylenetetrahydrofolate | chloroplast | 1.5.1.5 | ATBur_0_4G10710 | -
R01220: 5,10-methylenetetrahydrofolate:NADP+ oxidoreductase | NADP+ + 5,10-Methylenetetrahydrofolate + 0.0632741 prot_G01097 -> NADPH + 5,10-Methenyltetrahydrofolate | chloroplast | 1.5.1.5 | ATBur_0_4G10710 | -
R03052: 2-acetolactate methylmutase | 2-Acetolactate + 0.44804 prot_standard -> 3-Hydroxy-3-methyl-2-oxobutanoic acid | chloroplast | 5.4.99.3 | - | -
usage_prot_G00060 | prot_pool -> prot_G00060 | chloroplast | - | ATBur_0_1G63120 | -
usage_prot_G00063 | prot_pool -> prot_G00063 | chloroplast | - | ATBur_0_1G24340 | -
usage_prot_G00067 | prot_pool -> prot_G00067 | chloroplast | - | ATBur_0_1G72450 | -
usage_prot_G00078 | prot_pool -> prot_G00078 | chloroplast | - | ATBur_0_1G60250 | -
usage_prot_G00080 | prot_pool -> prot_G00080 | chloroplast | - | ATBur_0_1G42420 | -
usage_prot_G00082 | prot_pool -> prot_G00082 | chloroplast | - | ATBur_0_1G49450 | -
usage_prot_G00085 | prot_pool -> prot_G00085 | chloroplast | - | ATBur_0_1G18590 | -
usage_prot_G00092 | prot_pool -> prot_G00092 | chloroplast | - | ATBur_0_1G22800 | -
usage_prot_G00093 | prot_pool -> prot_G00093 | chloroplast | - | ATBur_0_1G27170 | -
usage_prot_G00101 | prot_pool -> prot_G00101 | chloroplast | - | ATBur_0_1G41210 | -
usage_prot_G00102 | prot_pool -> prot_G00102 | chloroplast | - | ATBur_0_1G64140 | -
usage_prot_G00108 | prot_pool -> prot_G00108 | chloroplast | - | ATBur_0_1G24940 | -
usage_prot_G00109 | prot_pool -> prot_G00109 | chloroplast | - | ATBur_0_1G49650 | -
usage_prot_G00114 | prot_pool -> prot_G00114 | chloroplast | - | ATBur_0_1G71390 | -
usage_prot_G00116 | prot_pool -> prot_G00116 | chloroplast | - | ATBur_0_1G70940 | -
usage_prot_G00118 | prot_pool -> prot_G00118 | chloroplast | - | ATBur_0_1G15490 | -
usage_prot_G00119 | prot_pool -> prot_G00119 | chloroplast | - | ATBur_0_1G38440 | -
usage_prot_G00122 | prot_pool -> prot_G00122 | chloroplast | - | ATBur_0_1G36100 | -
usage_prot_G00123 | prot_pool -> prot_G00123 | chloroplast | - | ATBur_0_1G56680 | -
usage_prot_G00133 | prot_pool -> prot_G00133 | chloroplast | - | ATBur_0_1G27030 | -
usage_prot_G00139 | prot_pool -> prot_G00139 | chloroplast | - | ATBur_0_1G51190 | -
usage_prot_G00141 | prot_pool -> prot_G00141 | chloroplast | - | ATBur_0_1G72230 | -
usage_prot_G00148 | prot_pool -> prot_G00148 | chloroplast | - | ATBur_0_1G52120 | -
usage_prot_G00149 | prot_pool -> prot_G00149 | chloroplast | - | ATBur_0_1G56710 | -
usage_prot_G00150 | prot_pool -> prot_G00150 | chloroplast | - | ATBur_0_1G26330 | -
usage_prot_G00161 | prot_pool -> prot_G00161 | chloroplast | - | ATBur_0_1G36960 | -
usage_prot_G00163 | prot_pool -> prot_G00163 | chloroplast | - | ATBur_0_1G17360 | -
usage_prot_G00166 | prot_pool -> prot_G00166 | chloroplast | - | ATBur_0_1G28420 | -
usage_prot_G00171 | prot_pool -> prot_G00171 | chloroplast | - | ATBur_0_1G18190 | -
usage_prot_G00174 | prot_pool -> prot_G00174 | chloroplast | - | ATBur_0_1G30440 | -
usage_prot_G00178 | prot_pool -> prot_G00178 | chloroplast | - | ATBur_0_1G64990 | -
usage_prot_G00183 | prot_pool -> prot_G00183 | chloroplast | - | ATBur_0_1G36740 | -
usage_prot_G00203 | prot_pool -> prot_G00203 | chloroplast | - | ATBur_0_1G55310 | -
usage_prot_G00207 | prot_pool -> prot_G00207 | chloroplast | - | ATBur_0_1G67400 | -
usage_prot_G00214 | prot_pool -> prot_G00214 | chloroplast | - | ATBur_0_1G50670 | -
usage_prot_G00220 | prot_pool -> prot_G00220 | chloroplast | - | ATBur_0_1G37760 | -
usage_prot_G00225 | prot_pool -> prot_G00225 | chloroplast | - | ATBur_0_1G29870 | -
usage_prot_G00232 | prot_pool -> prot_G00232 | chloroplast | - | ATBur_0_1G66970 | -
usage_prot_G00233 | prot_pool -> prot_G00233 | chloroplast | - | ATBur_0_1G72410 | -
usage_prot_G00236 | prot_pool -> prot_G00236 | chloroplast | - | ATBur_0_1G19520 | -
usage_prot_G00243 | prot_pool -> prot_G00243 | chloroplast | - | ATBur_0_1G32520 | -
usage_prot_G00244 | prot_pool -> prot_G00244 | chloroplast | - | ATBur_0_1G17060 | -
usage_prot_G00247 | prot_pool -> prot_G00247 | chloroplast | - | ATBur_0_1G54890 | -
usage_prot_G00249 | prot_pool -> prot_G00249 | chloroplast | - | ATBur_0_1G32440 | -
usage_prot_G00250 | prot_pool -> prot_G00250 | chloroplast | - | ATBur_0_1G37750 | -
usage_prot_G00265 | prot_pool -> prot_G00265 | chloroplast | - | ATBur_0_1G62150 | -
usage_prot_G00270 | prot_pool -> prot_G00270 | chloroplast | - | ATBur_0_1G28230 | -
usage_prot_G00280 | prot_pool -> prot_G00280 | chloroplast | - | ATBur_0_1G17330 | -
usage_prot_G00285 | prot_pool -> prot_G00285 | chloroplast | - | ATBur_0_1G42440 | -
usage_prot_G00286 | prot_pool -> prot_G00286 | chloroplast | - | ATBur_0_1G41780 | -
usage_prot_G00289 | prot_pool -> prot_G00289 | chloroplast | - | ATBur_0_1G60060 | -
usage_prot_G00290 | prot_pool -> prot_G00290 | chloroplast | - | ATBur_0_1G18650 | -
usage_prot_G00301 | prot_pool -> prot_G00301 | chloroplast | - | ATBur_0_1G66410 | -
usage_prot_G00302 | prot_pool -> prot_G00302 | chloroplast | - | ATBur_0_1G21660 | -
usage_prot_G00304 | prot_pool -> prot_G00304 | chloroplast | - | ATBur_0_1G10090 | -
usage_prot_G00305 | prot_pool -> prot_G00305 | chloroplast | - | ATBur_0_1G12410 | -
usage_prot_G00308 | prot_pool -> prot_G00308 | chloroplast | - | ATBur_0_1G40360 | -
usage_prot_G00314 | prot_pool -> prot_G00314 | chloroplast | - | ATBur_0_1G17320 | -
usage_prot_G00318 | prot_pool -> prot_G00318 | chloroplast | - | ATBur_0_1G66610 | -
usage_prot_G00319 | prot_pool -> prot_G00319 | chloroplast | - | ATBur_0_1G38570 | -
usage_prot_G00325 | prot_pool -> prot_G00325 | chloroplast | - | ATBur_0_1G38820 | -
usage_prot_G00333 | prot_pool -> prot_G00333 | chloroplast | - | ATBur_0_1G66160 | -
usage_prot_G00335 | prot_pool -> prot_G00335 | chloroplast | - | ATBur_0_1G14460 | -
usage_prot_G00341 | prot_pool -> prot_G00341 | chloroplast | - | ATBur_0_1G58060 | -
usage_prot_G00348 | prot_pool -> prot_G00348 | chloroplast | - | ATBur_0_1G66150 | -
usage_prot_G00349 | prot_pool -> prot_G00349 | chloroplast | - | ATBur_0_1G25780 | -
usage_prot_G00350 | prot_pool -> prot_G00350 | chloroplast | - | ATBur_0_1G69450 | -
usage_prot_G00362 | prot_pool -> prot_G00362 | chloroplast | - | ATBur_0_1G39160 | -
usage_prot_G00367 | prot_pool -> prot_G00367 | chloroplast | - | ATBur_0_1G64730 | -
usage_prot_G00370 | prot_pool -> prot_G00370 | chloroplast | - | ATBur_0_1G36520 | -
usage_prot_G00374 | prot_pool -> prot_G00374 | chloroplast | - | ATBur_0_1G59650 | -
usage_prot_G00386 | prot_pool -> prot_G00386 | chloroplast | - | ATBur_0_1G44540 | -
usage_prot_G00392 | prot_pool -> prot_G00392 | chloroplast | - | ATBur_0_1G38760 | -
usage_prot_G00411 | prot_pool -> prot_G00411 | chloroplast | - | ATBur_0_1G42120 | -
usage_prot_G00420 | prot_pool -> prot_G00420 | chloroplast | - | ATBur_0_2G21050 | -
usage_prot_G00432 | prot_pool -> prot_G00432 | chloroplast | - | ATBur_0_2G26100 | -
usage_prot_G00435 | prot_pool -> prot_G00435 | chloroplast | - | ATBur_0_2G17160 | -
usage_prot_G00437 | prot_pool -> prot_G00437 | chloroplast | - | ATBur_0_2G40330 | -
usage_prot_G00438 | prot_pool -> prot_G00438 | chloroplast | - | ATBur_0_2G33890 | -
usage_prot_G00441 | prot_pool -> prot_G00441 | chloroplast | - | ATBur_0_2G25730 | -
usage_prot_G00442 | prot_pool -> prot_G00442 | chloroplast | - | ATBur_0_2G22030 | -
R01843_EXP_1: ATP:Sedoheptulose 7-phosphate 1-phosphotransferase | Adenosine 5-triphosphate + Sedoheptulose 7-phosphate + 0.0380509 prot_G00442 -> Adenosine 5-diphosphate + H+, proton + Sedoheptulose 1,7-bisphosphate | chloroplast | 2.7.1.11 | ATBur_0_2G22030 | -
usage_prot_G00454 | prot_pool -> prot_G00454 | chloroplast | - | ATBur_0_2G39900 | -
usage_prot_G00455 | prot_pool -> prot_G00455 | chloroplast | - | ATBur_0_2G27980 | -
usage_prot_G00458 | prot_pool -> prot_G00458 | chloroplast | - | ATBur_0_2G37930 | -
usage_prot_G00463 | prot_pool -> prot_G00463 | chloroplast | - | ATBur_0_2G36410 | -
usage_prot_G00464 | prot_pool -> prot_G00464 | chloroplast | - | ATBur_0_2G40750 | -
usage_prot_G00466 | prot_pool -> prot_G00466 | chloroplast | - | ATBur_0_2G39170 | -
usage_prot_G00472 | prot_pool -> prot_G00472 | chloroplast | - | ATBur_0_2G27310 | -
usage_prot_G00473 | prot_pool -> prot_G00473 | chloroplast | - | ATBur_0_2G15900 | -
usage_prot_G00480 | prot_pool -> prot_G00480 | chloroplast | - | ATBur_0_2G21850 | -
usage_prot_G00494 | prot_pool -> prot_G00494 | chloroplast | - | ATBur_0_2G21300 | -
usage_prot_G00508 | prot_pool -> prot_G00508 | chloroplast | - | ATBur_0_2G44010 | -
usage_prot_G00509 | prot_pool -> prot_G00509 | chloroplast | - | ATBur_0_2G29170 | -
usage_prot_G00512 | prot_pool -> prot_G00512 | chloroplast | - | ATBur_0_2G20390 | -
usage_prot_G00515 | prot_pool -> prot_G00515 | chloroplast | - | ATBur_0_2G36760 | -
usage_prot_G00517 | prot_pool -> prot_G00517 | chloroplast | - | ATBur_0_2G18460 | -
usage_prot_G00518 | prot_pool -> prot_G00518 | chloroplast | - | ATBur_0_2G19660 | -
usage_prot_G00523 | prot_pool -> prot_G00523 | chloroplast | - | ATBur_0_2G22400 | -
usage_prot_G00548 | prot_pool -> prot_G00548 | chloroplast | - | ATBur_0_2G44120 | -
usage_prot_G00554 | prot_pool -> prot_G00554 | chloroplast | - | ATBur_0_2G42420 | -
usage_prot_G00562 | prot_pool -> prot_G00562 | chloroplast | - | ATBur_0_2G43240 | -
usage_prot_G00563 | prot_pool -> prot_G00563 | chloroplast | - | ATBur_0_2G44000 | -
usage_prot_G00568 | prot_pool -> prot_G00568 | chloroplast | - | ATBur_0_2G11340 | -
usage_prot_G00572 | prot_pool -> prot_G00572 | chloroplast | - | ATBur_0_2G16500 | -
usage_prot_G00576 | prot_pool -> prot_G00576 | chloroplast | - | ATBur_0_2G26980 | -
usage_prot_G00585 | prot_pool -> prot_G00585 | chloroplast | - | ATBur_0_2G42440 | -
usage_prot_G00595 | prot_pool -> prot_G00595 | chloroplast | - | ATBur_0_2G20880 | -
usage_prot_G00596 | prot_pool -> prot_G00596 | chloroplast | - | ATBur_0_2G17510 | -
usage_prot_G00598 | prot_pool -> prot_G00598 | chloroplast | - | ATBur_0_2G37750 | -
usage_prot_G00600 | prot_pool -> prot_G00600 | chloroplast | - | ATBur_0_2G42750 | -
usage_prot_G00603 | prot_pool -> prot_G00603 | chloroplast | - | ATBur_0_2G13710 | -
usage_prot_G00604 | prot_pool -> prot_G00604 | chloroplast | - | ATBur_0_2G19950 | -
usage_prot_G00610 | prot_pool -> prot_G00610 | chloroplast | - | ATBur_0_2G13570 | -
usage_prot_G00611 | prot_pool -> prot_G00611 | chloroplast | - | ATBur_0_2G38110 | -
usage_prot_G00612 | prot_pool -> prot_G00612 | chloroplast | - | ATBur_0_2G43870 | -
usage_prot_G00615 | prot_pool -> prot_G00615 | chloroplast | - | ATBur_0_2G28700 | -
usage_prot_G00616 | prot_pool -> prot_G00616 | chloroplast | - | ATBur_0_2G41830 | -
usage_prot_G00617 | prot_pool -> prot_G00617 | chloroplast | - | ATBur_0_2G33460 | -
usage_prot_G00621 | prot_pool -> prot_G00621 | chloroplast | - | ATBur_0_2G34230 | -
usage_prot_G00627 | prot_pool -> prot_G00627 | chloroplast | - | ATBur_0_2G10110 | -
usage_prot_G00632 | prot_pool -> prot_G00632 | chloroplast | - | ATBur_0_2G13870 | -
usage_prot_G00635 | prot_pool -> prot_G00635 | chloroplast | - | ATBur_0_2G29520 | -
usage_prot_G00644 | prot_pool -> prot_G00644 | chloroplast | - | ATBur_0_2G45470 | -
usage_prot_G00647 | prot_pool -> prot_G00647 | chloroplast | - | ATBur_0_2G21830 | -
usage_prot_G00655 | prot_pool -> prot_G00655 | chloroplast | - | ATBur_0_3G35840 | -
usage_prot_G00663 | prot_pool -> prot_G00663 | chloroplast | - | ATBur_0_3G48890 | -
usage_prot_G00668 | prot_pool -> prot_G00668 | chloroplast | - | ATBur_0_3G49330 | -
usage_prot_G00674 | prot_pool -> prot_G00674 | chloroplast | - | ATBur_0_3G41120 | -
usage_prot_G00679 | prot_pool -> prot_G00679 | chloroplast | - | ATBur_0_3G18900 | -
usage_prot_G00684 | prot_pool -> prot_G00684 | chloroplast | - | ATBur_0_3G25450 | -
usage_prot_G00686 | prot_pool -> prot_G00686 | chloroplast | - | ATBur_0_3G25330 | -
usage_prot_G00688 | prot_pool -> prot_G00688 | chloroplast | - | ATBur_0_3G55600 | -
usage_prot_G00692 | prot_pool -> prot_G00692 | chloroplast | - | ATBur_0_3G23680 | -
usage_prot_G00693 | prot_pool -> prot_G00693 | chloroplast | - | ATBur_0_3G21650 | -
usage_prot_G00695 | prot_pool -> prot_G00695 | chloroplast | - | ATBur_0_3G31670 | -
usage_prot_G00696 | prot_pool -> prot_G00696 | chloroplast | - | ATBur_0_3G11880 | -
usage_prot_G00703 | prot_pool -> prot_G00703 | chloroplast | - | ATBur_0_3G49860 | -
usage_prot_G00704 | prot_pool -> prot_G00704 | chloroplast | - | ATBur_0_3G36790 | -
usage_prot_G00715 | prot_pool -> prot_G00715 | chloroplast | - | ATBur_0_3G30320 | -
usage_prot_G00720 | prot_pool -> prot_G00720 | chloroplast | - | ATBur_0_3G47130 | -
usage_prot_G00729 | prot_pool -> prot_G00729 | chloroplast | - | ATBur_0_3G11700 | -
usage_prot_G00738 | prot_pool -> prot_G00738 | chloroplast | - | ATBur_0_3G48430 | -
usage_prot_G00740 | prot_pool -> prot_G00740 | chloroplast | - | ATBur_0_3G33130 | -
usage_prot_G00746 | prot_pool -> prot_G00746 | chloroplast | - | ATBur_0_3G50990 | -
usage_prot_G00748 | prot_pool -> prot_G00748 | chloroplast | - | ATBur_0_3G23510 | -
usage_prot_G00753 | prot_pool -> prot_G00753 | chloroplast | - | ATBur_0_3G23570 | -
usage_prot_G00759 | prot_pool -> prot_G00759 | chloroplast | - | ATBur_0_3G10200 | -
usage_prot_G00770 | prot_pool -> prot_G00770 | chloroplast | - | ATBur_0_3G11090 | -
usage_prot_G00772 | prot_pool -> prot_G00772 | chloroplast | - | ATBur_0_3G52600 | -
usage_prot_G00773 | prot_pool -> prot_G00773 | chloroplast | - | ATBur_0_3G44150 | -
usage_prot_G00778 | prot_pool -> prot_G00778 | chloroplast | - | ATBur_0_3G43060 | -
usage_prot_G00783 | prot_pool -> prot_G00783 | chloroplast | - | ATBur_0_3G13960 | -
usage_prot_G00786 | prot_pool -> prot_G00786 | chloroplast | - | ATBur_0_3G34200 | -
usage_prot_G00793 | prot_pool -> prot_G00793 | chloroplast | - | ATBur_0_3G23630 | -
usage_prot_G00801 | prot_pool -> prot_G00801 | chloroplast | - | ATBur_0_3G10130 | -
usage_prot_G00803 | prot_pool -> prot_G00803 | chloroplast | - | ATBur_0_3G30770 | -
usage_prot_G00804 | prot_pool -> prot_G00804 | chloroplast | - | ATBur_0_3G43990 | -
usage_prot_G00806 | prot_pool -> prot_G00806 | chloroplast | - | ATBur_0_3G53580 | -
usage_prot_G00811 | prot_pool -> prot_G00811 | chloroplast | - | ATBur_0_3G34760 | -
usage_prot_G00814 | prot_pool -> prot_G00814 | chloroplast | - | ATBur_0_3G45090 | -
usage_prot_G00832 | prot_pool -> prot_G00832 | chloroplast | - | ATBur_0_3G55480 | -
usage_prot_G00833 | prot_pool -> prot_G00833 | chloroplast | - | ATBur_0_3G39000 | -
usage_prot_G00842 | prot_pool -> prot_G00842 | chloroplast | - | ATBur_0_3G20070 | -
usage_prot_G00848 | prot_pool -> prot_G00848 | chloroplast | - | ATBur_0_3G24060 | -
usage_prot_G00861 | prot_pool -> prot_G00861 | chloroplast | - | ATBur_0_3G28710 | -
usage_prot_G00862 | prot_pool -> prot_G00862 | chloroplast | - | ATBur_0_3G11710 | -
usage_prot_G00870 | prot_pool -> prot_G00870 | chloroplast | - | ATBur_0_3G34750 | -
usage_prot_G00871 | prot_pool -> prot_G00871 | chloroplast | - | ATBur_0_3G54760 | -
usage_prot_G00878 | prot_pool -> prot_G00878 | chloroplast | - | ATBur_0_3G15590 | -
usage_prot_G00880 | prot_pool -> prot_G00880 | chloroplast | - | ATBur_0_3G10570 | -
usage_prot_G00881 | prot_pool -> prot_G00881 | chloroplast | - | ATBur_0_3G50240 | -
usage_prot_G00883 | prot_pool -> prot_G00883 | chloroplast | - | ATBur_0_3G51180 | -
usage_prot_G00890 | prot_pool -> prot_G00890 | chloroplast | - | ATBur_0_3G52000 | -
usage_prot_G00892 | prot_pool -> prot_G00892 | chloroplast | - | ATBur_0_3G10510 | -
usage_prot_G00894 | prot_pool -> prot_G00894 | chloroplast | - | ATBur_0_3G52650 | -
usage_prot_G00903 | prot_pool -> prot_G00903 | chloroplast | - | ATBur_0_3G34840 | -
usage_prot_G00904 | prot_pool -> prot_G00904 | chloroplast | - | ATBur_0_3G38050 | -
usage_prot_G00910 | prot_pool -> prot_G00910 | chloroplast | - | ATBur_0_3G11690 | -
usage_prot_G00913 | prot_pool -> prot_G00913 | chloroplast | - | ATBur_0_3G29590 | -
usage_prot_G00918 | prot_pool -> prot_G00918 | chloroplast | - | ATBur_0_3G32200 | -
usage_prot_G00923 | prot_pool -> prot_G00923 | chloroplast | - | ATBur_0_3G34770 | -
usage_prot_G00926 | prot_pool -> prot_G00926 | chloroplast | - | ATBur_0_3G53800 | -
usage_prot_G00935 | prot_pool -> prot_G00935 | chloroplast | - | ATBur_0_3G35640 | -
usage_prot_G00936 | prot_pool -> prot_G00936 | chloroplast | - | ATBur_0_3G16960 | -
usage_prot_G00937 | prot_pool -> prot_G00937 | chloroplast | - | ATBur_0_3G32120 | -
usage_prot_G00938 | prot_pool -> prot_G00938 | chloroplast | - | ATBur_0_3G25030 | -
usage_prot_G00939 | prot_pool -> prot_G00939 | chloroplast | - | ATBur_0_3G23660 | -
usage_prot_G00946 | prot_pool -> prot_G00946 | chloroplast | - | ATBur_0_3G46190 | -
usage_prot_G00950 | prot_pool -> prot_G00950 | chloroplast | - | ATBur_0_3G49880 | -
usage_prot_G00953 | prot_pool -> prot_G00953 | chloroplast | - | ATBur_0_3G33150 | -
usage_prot_G00955 | prot_pool -> prot_G00955 | chloroplast | - | ATBur_0_3G52320 | -
usage_prot_G00957 | prot_pool -> prot_G00957 | chloroplast | - | ATBur_0_4G41400 | -
usage_prot_G00966 | prot_pool -> prot_G00966 | chloroplast | - | ATBur_0_4G40660 | -
usage_prot_G00969 | prot_pool -> prot_G00969 | chloroplast | - | ATBur_0_4G32810 | -
usage_prot_G00971 | prot_pool -> prot_G00971 | chloroplast | - | ATBur_0_4G45060 | -
usage_prot_G00976 | prot_pool -> prot_G00976 | chloroplast | - | ATBur_0_4G34580 | -
usage_prot_G00979 | prot_pool -> prot_G00979 | chloroplast | - | ATBur_0_4G31930 | -
usage_prot_G00980 | prot_pool -> prot_G00980 | chloroplast | - | ATBur_0_4G34170 | -
usage_prot_G00984 | prot_pool -> prot_G00984 | chloroplast | - | ATBur_0_4G14700 | -
usage_prot_G00985 | prot_pool -> prot_G00985 | chloroplast | - | ATBur_0_4G16030 | -
usage_prot_G01000 | prot_pool -> prot_G01000 | chloroplast | - | ATBur_0_4G12970 | -
usage_prot_G01001 | prot_pool -> prot_G01001 | chloroplast | - | ATBur_0_4G13410 | -